4-deoxy-L-threo-hex-4-enopyranuronate degradation in Collinsella aerofaciens ATCC 25986
Subsystem of Generated by homology with MetaCyc database (JunGeng/Microbiota-D3), a genome-scale metabolic model of Collinsella aerofaciens ATCC 25986. It holds 4 reactions and 4 genes.

1. 2-keto-3-deoxygluconate kinase;2-dehydro-3-deoxygluconokinase;2-keto-3-deoxy-gluconate kinase;2-dehydro-3-deoxy-D-gluconate kinase;2-dehydro-3-deoxygluconate kinase, EC 2.7.1.178, 2.7.1.45
   2-dehydro-3-deoxy-D-gluconate + ATP -> 2-dehydro-3-deoxy-D-gluconate 6-phosphate + ADP + H+  (system)
   Genes: GXM19_RS09625

2. 2-dehydro-3-deoxy-D-gluconate-6-phosphate aldolase;2-keto-3-deoxygluconate 6-phosphate aldolase;2-dehydro-3-deoxy-phosphogluconate aldolase;2-dehydro-3-deoxy-D-gluconate-6-phosphate D-glyceraldehyde-3-phosphate-lyase (pyruvate-forming), EC 4.1.2.55, 4.1.2.14
   2-dehydro-3-deoxy-D-gluconate 6-phosphate -> D-glyceraldehyde 3-phosphate + pyruvate  (system)
   Genes: eda

3. 5-dehydro-4-deoxy-D-glucuronate isomerase;4-deoxy-L-threo-5-hexosulose-uronate ketol-isomerase, EC 5.3.1.17
   5-dehydro-4-deoxy-D-glucuronate <-> 3-deoxy-D-glycero-2,5-hexodiulosonate  (system)
   Genes: GXM19_RS09555

4. 2,5-didehydro-3-deoxy-L-galactonate 5-reductase;2-dehydro-3-deoxy-D-gluconate 5-dehydrogenase;2-keto-3-deoxy-D-gluconate dehydrogenase, EC 1.1.1.127
   2-dehydro-3-deoxy-D-gluconate + NAD+ <-> 3-deoxy-D-glycero-2,5-hexodiulosonate + NADH + H+  (system)
   Genes: GXM19_RS09560

Genes: eda, GXM19_RS09625, GXM19_RS09555, GXM19_RS09560